One subsystem of filtered-Reactions.tbl (DriesClose/Validation-PaRMMoSaHN), a genome-scale metabolic model of an organism or community that the file does not name: 17 reactions and 2 genes.

- H+ + NADH + Glycerone-phosphate => NAD + Glycerol-3-phosphate in the cytosol. sn-Glycerol-3-phosphate:NAD+ 2-oxidoreductase (EC 1.1.1.8), encoded by EABAIN_07195.
- H+ + NADPH + Glycerone-phosphate => NADP + Glycerol-3-phosphate in the cytosol. sn-Glycerol-3-phosphate:NADP+ 2-oxidoreductase (EC 1.1.1.94), encoded by EABAIN_07195.
- CTP + 1,2-diacyl-sn-glycerol 3-phosphate <=> PPi + H+ + CDP-diacylglycerol in the cytosol. CTP:phosphatidate cytidyltransferase (EC 2.7.7.41), encoded by EABAIN_11735.
- CTP + 1,2-didodecanoyl-sn-glycerol 3-phosphate => PPi + H+ + CDP-1,2-didodecanoylglycerol in the cytosol. CDP-diacylglycerol synthetase (n-C12:0) (EC 2.7.7.41), encoded by EABAIN_11735.
- CTP + 1,2-ditetradecanoyl-sn-glycerol 3-phosphate => PPi + H+ + CDP-1,2-ditetradecanoylglycerol in the cytosol. CDP-diacylglycerol synthetase (n-C14:0) (EC 2.7.7.41), encoded by EABAIN_11735.
- CTP + 1,2-ditetradec-7-enoyl-sn-glycerol 3-phosphate => PPi + H+ + CDP-1,2-ditetradec-7-enoylglycerol in the cytosol. CDP-diacylglycerol synthetase (n-C14:1) (EC 2.7.7.41), encoded by EABAIN_11735.
- CTP + 1,2-dihexadecanoyl-sn-glycerol 3-phosphate => PPi + H+ + CDP-1,2-dihexadecanoylglycerol in the cytosol. CDP-diacylglycerol synthetase (n-C16:0) (EC 2.7.7.41), encoded by EABAIN_11735.
- CTP + 1,2-dihexadec-9-enoyl-sn-glycerol 3-phosphate => PPi + H+ + CDP-1,2-dihexadec-9-enoylglycerol in the cytosol. CDP-diacylglycerol synthetase (n-C16:1) (EC 2.7.7.41), encoded by EABAIN_11735.
- CTP + 1,2-dioctadecanoyl-sn-glycerol 3-phosphate => PPi + H+ + CDP-1,2-dioctadecanoylglycerol in the cytosol. CDP-diacylglycerol synthetase (n-C18:0) (EC 2.7.7.41), encoded by EABAIN_11735.
- CTP + 1,2-dioctadec-11-enoyl-sn-glycerol 3-phosphate => PPi + H+ + CDP-1,2-dioctadec-11-enoylglycerol in the cytosol. CDP-diacylglycerol synthetase (n-C18:1) (EC 2.7.7.41), encoded by EABAIN_11735.
- CTP + 1,2-diisoheptadecanoyl-sn-glycerol 3-phosphate <=> PPi + H+ + CDP-1,2-diisoheptadecanoylglycerol in the cytosol. isoheptadecanoyl-phosphatidate cytidylyltransferase (EC 2.7.7.41), encoded by EABAIN_11735.
- CTP + 1,2-dianteisoheptadecanoyl-sn-glycerol 3-phosphate <=> PPi + H+ + CDP-1,2-dianteisoheptadecanoylglycerol in the cytosol. anteisoheptadecanoyl-phosphatidate cytidylyltransferase (EC 2.7.7.41), encoded by EABAIN_11735.
- CTP + 1,2-diisotetradecanoyl-sn-glycerol 3-phosphate <=> PPi + H+ + CDP-1,2-diisotetradecanoylglycerol in the cytosol. isotetradecanoyl-phosphatidate cytidylyltransferase (EC 2.7.7.41), encoded by EABAIN_11735.
- CTP + 1,2-diisopentadecanoyl-sn-glycerol 3-phosphate <=> PPi + H+ + CDP-1,2-diisopentadecanoylglycerol in the cytosol. isopentadecanoyl-phosphatidate cytidylyltransferase (EC 2.7.7.41), encoded by EABAIN_11735.
- CTP + 1,2-dianteisopentadecanoyl-sn-glycerol 3-phosphate <=> PPi + H+ + CDP-1,2-dianteisopentadecanoylglycerol in the cytosol. anteisopentadecanoyl-phosphatidate cytidylyltransferase (EC 2.7.7.41), encoded by EABAIN_11735.
- CTP + 1,2-diisohexadecanoyl-sn-glycerol 3-phosphate <=> PPi + H+ + CDP-1,2-diisohexadecanoylglycerol in the cytosol. isohexadecanoyl-phosphatidate cytidylyltransferase (EC 2.7.7.41), encoded by EABAIN_11735.
- CTP + 2-O-(3’-hydroxy)geranyl-3-O-geranyl-sn-glycerol => PPi + CDP-2-O-(3’-hydroxy)geranyl-3-O-geranyl-sn-glycerol in the cytosol. CDP-2-O-(3'-hydroxy)geranyl-3-O-geranyl-sn-glycerol synthase (EC 2.7.7.41), encoded by EABAIN_11735.

Genes: EABAIN_07195, EABAIN_11735

Subsystem: CDP-diacylglycerol biosynthesis I